The Consensus Genome-Scale Metabolic Model of Yeast (hongzhonglu/digital_cell_course): Arginine biosynthesis
Organism: Saccharomyces cerevisiae S288C
10 reactions and 8 genes.

- ATP + N-acetyl-L-glutamate => ADP + N-acetyl-L-gamma-glutamyl phosphate in the mitochondrion. acetylglutamate kinase (EC 1.2.1.38, 2.7.2.8), encoded by ARG56 [YER069W].
- H+ + N-acetyl-L-gamma-glutamyl phosphate + NADPH => 2-acetamido-5-oxopentanoate + NADP(+) + phosphate in the mitochondrion. N-acetyl-g-glutamyl-phosphate reductase (EC 1.2.1.38, 2.7.2.8), encoded by ARG56 [YER069W].
- 2-acetamido-5-oxopentanoate + L-glutamate => 2-oxoglutarate + N(2)-acetyl-L-ornithine in the mitochondrion. acteylornithine transaminase (EC 2.6.1.11), encoded by ARG8 [YOL140W].
- L-glutamate + N(2)-acetyl-L-ornithine => N-acetyl-L-glutamate + ornithine in the mitochondrion. ornithine transacetylase (EC 2.3.1.1, 2.3.1.35), encoded by ARG7 [YMR062C].
- 3 H+ + H2O + urea-1-carboxylic acid => 2 ammonium + 2 CO2 in the cytoplasm. allophanate hydrolase (EC 3.5.1.54, 6.3.4.6), encoded by DUR12 [YBR208C].
- H2O + L-arginine => ornithine + urea in the cytoplasm. arginase (EC 3.5.3.1), encoded by CAR1 [YPL111W].
- carbamoyl phosphate + ornithine => H+ + L-citrulline + phosphate in the cytoplasm. ornithine carbamoyltransferase (EC 2.1.3.3), encoded by ARG3 [YJL088W].
- ATP + L-aspartate + L-citrulline <=> (N(omega)-L-arginino)succinic acid + AMP + diphosphate + H+ in the cytoplasm. argininosuccinate synthase (EC 6.3.4.5), encoded by ARG1 [YOL058W]. PMID 35347. MetaNetX ID curated (PR #220)
- (N(omega)-L-arginino)succinic acid <=> fumarate + L-arginine in the cytoplasm. argininosuccinate lyase (EC 4.3.2.1), encoded by ARG4 [YHR018C]. MetaNetX ID curated (PR #220)
- ATP + bicarbonate + urea => ADP + H+ + phosphate + urea-1-carboxylic acid in the cytoplasm. urea carboxylase (EC 3.5.1.54, 6.3.4.6), encoded by DUR12 [YBR208C].

Genes: ARG56, ARG8, DUR12, CAR1, ARG4, ARG1, ARG3, ARG7